One subsystem of Path2Models BMID000000140355, a genome-scale metabolic model of Escherichia coli (strain SMS-3-5 / SECEC): 8 reactions and 9 genes.
The model assigns no subsystems; reactions are grouped by the KEGG pathway of their KEGG reaction, so a group may be only a fragment of its pathway. Arrows are two-way because the pipeline did not curate directions.

- H(+) + beta-D-glucose 6-phosphate(2-) + ADP <-> ATP + D-glucopyranose in the intracellular. ATP:D-glucose 6-phosphotransferase (EC 2.7.1.1, 2.7.1.2), encoded by EcSMS35_2540.
- beta-D-glucose 6-phosphate(2-) <-> alpha-D-glucose 1-phosphate(2-) in the intracellular. alpha-D-Glucose 1-phosphate 1,6-phosphomutase (EC 5.4.2.2, 5.4.2.5), encoded by EcSMS35_0710.
- H(+) + diphosphate(3-) + dTDP-alpha-D-glucose <-> H(+) + dTTP(3-) + alpha-D-glucose 1-phosphate(2-) in the intracellular. dTTP:alpha-D-glucose-1-phosphate thymidylyltransferase (EC 2.7.7.24, 2.7.7.33), encoded by EcSMS35_4153 or MetaCyc_GHHB_4148_MONOMER.
- dTDP-4-dehydro-6-deoxy-L-mannose(2-) <-> dTDP-4-dehydro-6-deoxy-alpha-D-glucose in the intracellular. dTDP-4-dehydro-6-deoxy-D-glucose 3,5-epimerase (EC 5.1.3.13), no gene assigned.
- H2O + dTDP-4-dehydro-6-deoxy-alpha-D-glucose <-> dTDP-alpha-D-glucose in the intracellular. dTDPglucose 4,6-hydro-lyase (EC 4.2.1.46), encoded by EcSMS35_4152 or MetaCyc_GHHB_4147_MONOMER.
- beta-D-glucose 6-phosphate(2-) <-> 1D-myo-inositol 3-phosphate(2-) in the intracellular. 1D-myo-inositol-3-phosphate lyase (isomerizing) (EC 5.5.1.4), no gene assigned.
- H2O + 1D-myo-inositol 3-phosphate(2-) <-> myo-inositol + phosphate in the intracellular. 1D-myo-Inositol 3-phosphate phosphohydrolase (EC 3.1.3.25), encoded by EcSMS35_2686 or MetaCyc_GHHB_2684_MONOMER.
- H(+) + dTDP-4-dehydro-6-deoxy-L-mannose(2-) + NADPH <-> NADP(+) + dTDP-6-deoxy-beta-L-mannose in the intracellular. dTDP-6-deoxy-L-talose:NADP+ 4-oxidoreductase (EC 1.1.1.133, 1.1.1.134), encoded by MetaCyc_GHHB_3929_MONOMER.

Genes: EcSMS35_2540, EcSMS35_2686, MetaCyc_GHHB_2684_MONOMER, EcSMS35_4152, MetaCyc_GHHB_4147_MONOMER, EcSMS35_4153, MetaCyc_GHHB_4148_MONOMER, EcSMS35_0710, MetaCyc_GHHB_3929_MONOMER

Subsystem: Streptomycin biosynthesis